D-Glutamine and D-glutamate metabolism in [Eubacterium] sp. CAG:115 (metagenomic species pangenome msp_0047)
Subsystem of Gut microbiome atlas model msp_0047, a genome-scale metabolic model of [Eubacterium] sp. CAG:115 (metagenomic species pangenome msp_0047). It holds 4 reactions.
The model file names no subsystems; reactions are grouped by the subsystem or pathway that their identifiers have in BiGG, VMH, KEGG or MetaCyc, so a group may be only a fragment of its pathway.

1. L-Glutamate racemase, EC 5.1.1.3
   L-Glutamate <-> D-Glutamate  (cytosol)

2. UDP-N-acetylmuramoyl-L-alanine:D-glutamate ligase(ADP-forming), EC 6.3.2.9
   ATP + D-Glutamate + UDP-N-acetylmuramoyl-L-alanine -> ADP + Phosphate + H+ + UDP-N-acetylmuramoyl-L-alanyl-D-glutamate  (cytosol)

3. D-Glutamine amidohydrolase, EC 3.5.1.2, 3.5.1.35, 3.5.1.38
   H2O + D-Glutamine -> NH3 + D-Glutamate  (cytosol)

4. UDP-N-acetylmuramate:L-alanine ligase (ADP-forming), EC 6.3.2.8
   ATP + L-Alanine + UDP-MurNAc -> ADP + Phosphate + H+ + UDP-N-acetylmuramoyl-L-alanine  (cytosol)